One subsystem of AGORA 1.03 Yersinia enterocolitica subsp. enterocolitica 8081, a genome-scale metabolic model of Yersinia enterocolitica subsp. enterocolitica 8081: 15 reactions and 14 genes.

reaction | equation | compartment | EC | gene rule | PMID
3,4-Dihydroxy-2-butanone-4-phosphate synthase | D-ribulose 5-phosphate(2-) → 3,4-dihydroxy-2-butanone 4-phosphate + Formate + H+ | cytosol | 4.1.99.12 | 393305.7.peg.3906 | -
riboflavin synthase | 4-(1-D-Ribitylamino)-5-aminouracil + 3,4-dihydroxy-2-butanone 4-phosphate → 6,7-Dimethyl-8-(1-D-ribityl)lumazine + 2 H2O + phosphate | cytosol | 2.5.1.78, 2.5.1.9 | 393305.7.peg.3361 | -
riboflavin synthase | 2 6,7-Dimethyl-8-(1-D-ribityl)lumazine → 4-(1-D-Ribitylamino)-5-aminouracil + Riboflavin | cytosol | 2.5.1.9 | 393305.7.peg.2327 | -
flavin reductase (NAD) | H+ + NADH + Riboflavin → NAD+ + Reduced riboflavin | cytosol | 1.5.1.36, 1.5.1.41 | g.26596.CDS.3529 | -
Riboflavin Kinase | ATP + Riboflavin → ADP + FMN + H+ | cytosol | 2.7.1.26 | 393305.7.peg.709 | -
FMN Adenylyltransferase | ATP + FMN + H+ → FAD + Diphosphate | cytosol | 2.7.7.2 | 393305.7.peg.709 | -
Ferroxidase | 4 Fe2+ + 4 H+ + O2 → 4 Fe3+ + 2 H2O | cytosol | 1.16.3.1 | g.26596.CDS.3208 | -
GTP cyclohydrolase II | GTP + 3 H2O → 2,5-Diamino-6-hydroxy-4-(5-phosphoribosylamino)-pyrimidine + Formate + 2 H+ + Diphosphate | cytosol | - | g.26596.CDS.2245 | -
diaminohydroxyphosphoribosylaminopyrimidine deaminase | 2,5-Diamino-6-hydroxy-4-(5-phosphoribosylamino)-pyrimidine + H2O + H+ → 5-Amino-6-(5-phosphoribosylamino)uracil + Ammonium | cytosol | - | g.26596.CDS.3720 and g.26596.CDS.3720 | -
5-amino-6-(5-phosphoribosylamino)uracil reductase | 5-Amino-6-(5-phosphoribosylamino)uracil + H+ + NADPH → 5-Amino-6-(5-phosphoribitylamino)uracil + NADP+ | cytosol | 1.1.1.193 | 393305.7.peg.3362 | -
pyrimidine phosphatase | 5-Amino-6-(5-phosphoribitylamino)uracil + H2O → 4-(1-D-Ribitylamino)-5-aminouracil + phosphate | cytosol | 3.1.3.-, 3.1.3.104 | unknown gene | -
GTP cyclohydrolase II (25drapp) | GTP + 3 H2O → 2,5-Diamino-6-(ribosylamino)-4-(3H)-pyrimidinone 5-phosphate + Formate + 2 H+ + Diphosphate | cytosol | 3.5.4.25 | 393305.7.peg.2125 | -
diaminohydroxyphosphoribosylaminopryrimidine deaminase (25drapp) | 2,5-Diamino-6-(ribosylamino)-4-(3H)-pyrimidinone 5-phosphate + H2O + H+ → 5-Amino-6-(5-phosphoribosylamino)uracil + Ammonium | cytosol | 3.5.4.26 | 393305.7.peg.3362 | -
GTP diphosphokinase | ATP + GTP → AMP + Guanosine 3-diphosphate 5-triphosphate + H+ | cytosol | 2.7.6.5 | g.26596.CDS.516 or g.26596.CDS.657 | -
5-Nucleotidase (dTMP) | H2O + NMN → phosphate + N-Ribosylnicotinamide | cytosol | 3.1.3.35, 3.1.3.5, 3.1.3.89 | g.26596.CDS.3708 or g.26596.CDS.3756 | -

Genes: 393305.7.peg.3362, 393305.7.peg.3906, g.26596.CDS.3720, g.26596.CDS.3208, g.26596.CDS.3529, 393305.7.peg.709, g.26596.CDS.2245, 393305.7.peg.2125, g.26596.CDS.516, g.26596.CDS.657, g.26596.CDS.3708, g.26596.CDS.3756, 393305.7.peg.3361, 393305.7.peg.2327

Subsystem: Vitamin B2 metabolism